# Cardiolipin Biosynthesis CL(18:4(6Z,9Z,12Z,15Z)/16:1(9Z)/22:6(4Z,7Z,10Z,13Z,16Z,19Z)/16:1(9Z)) (SMP0659996)

Organism: Rattus norvegicus
Category: Metabolite Pathway / Metabolic

## Summary
Cardiolipin (CL) is an important component of the inner mitochondrial membrane where it constitutes about 20% of the total lipid composition. It is essential for the optimal function of numerous enzymes that are involved in mitochondrial energy metabolism (Wikipedia). Cardiolipin biosynthesis occurs mainly in the mitochondria, but there also exists an alternative synthesis route for CDP-diacylglycerol that takes place in the endoplasmic reticulum. This second route may supplement this pathway. All membrane-localized enzymes are coloured dark green in the image. First, dihydroxyacetone phosphate (or glycerone phosphate) from glycolysis is used by the cytosolic enzyme glycerol-3-phosphate dehydrogenase [NAD(+)] to synthesize sn-glycerol 3-phosphate. Second, the mitochondrial outer membrane enzyme glycerol-3-phosphate acyltransferase esterifies an acyl-group to the sn-1 position of sn-glycerol 3-phosphate to form 1-acyl-sn-glycerol 3-phosphate (lysophosphatidic acid or LPA). Third, the enzyme 1-acyl-sn-glycerol-3-phosphate acyltransferase converts LPA into phosphatidic acid (PA or 1,2-diacyl-sn-glycerol 3-phosphate) by esterifying an acyl-group to the sn-2 position of the glycerol backbone. PA is then transferred to the inner mitochondrial membrane to continue cardiolipin synthesis. Fourth, magnesium-dependent phosphatidate cytidylyltransferase catalyzes the conversion of PA into CDP-diacylglycerol. Fifth, CDP-diacylglycerol--glycerol-3-phosphate 3-phosphatidyltransferase synthesizes phosphatidylglycerophosphate (PGP). Sixth, phosphatidylglycerophosphatase and protein-tyrosine phosphatase dephosphorylates PGP to form phosphatidylglycerol (PG). Last, cardiolipin synthase catalyzes the synthesis of cardiolipin by transferring a phosphatidyl group from a second CDP-diacylglycerol to PG. It requires a divalent metal cation cofactor.

## References
PMID 15057822, PMID 22673903, PMID 15489334, PMID 15632090